Rhodobacter_sphaeroides_metabolic_model_iRsp1140 (Fxe/biomodels): Alternate Carbon Metabolism
Organism: Cereibacter sphaeroides
10 reactions and 6 genes.

1. (S,S)-tartrate hydro-lyase (oxaloacetate-forming) (RXN1705)
   (S,S)-Tartaric acid => Oxaloacetate + H2O  (cytosol)
   Genes: RSP_3384

2. Sucrose glucosylmutase (RXN1706)
   Sucrose <=> Palatinose  (cytosol)
   Genes: ?

3. acetyl-CoA:acetoin O-acetyltransferase (RXN1712)
   Acetoin + CoA + NAD => Acetaldehyde + Acetyl-CoA + NADH + H  (cytosol)
   Genes: ?

4. D-Gluconate:NAD+ 5-oxidoreductase (RXN1724)
   D-Gluconicacid + NADP <=> 5-Dehydro-D-gluconate + NADPH + H  (cytosol)
   Genes: RSP_7371

5. D-galactose:NADP+ 1-oxidoreductase (RXN1725)
   D-Galactose + NADP <=> D-Galactonolactone + NADPH + H  (cytosol)
   Genes: RSP_0351

6. asparaginase/glutaminase/amidase (RXN1736)
   L-Alaninamide + H2O => L-Alanine + NH3  (cytosol)
   Genes: RSP_3949

7. Pyruvate decarboxylase/branched-chain-2-oxoacid decarboxylase (RXN1737)
   2-Oxopentanoicacid + H => Butanal + CO2  (cytosol)
   Genes: RSP_2637

8. asparaginase/glutaminase/amidase (RXN1751)
   D-lactamide + H2O => (R)-Lactate + NH3  (cytosol)
   Genes: RSP_3949

9. asparaginase/glutaminase/amidase (RXN1752)
   L-lactamide + H2O => (S)-Lactate + NH3  (cytosol)
   Genes: RSP_3949

10. Glycerol-2-phosphate phosphohydrolase (RXN1761)
   Glycerol 2-phosphate + H2O => Glycerol + Orthophosphate + H  (cytosol)
   Genes: ?

Genes: RSP_3384, ?, RSP_7371, RSP_0351, RSP_3949, RSP_2637